One subsystem of Bacteroides uniformis ATCC 8492 (zimmmermann-kogadeeva-group/GEMsembler), a genome-scale metabolic model of Bacteroides uniformis ATCC 8492: 5 reactions and 4 genes.

reaction | equation | compartment | EC | gene rule | PMID
S-adenosylmethione:2-demthylmenaquinone methyltransferase (menaquinone 8) | 2-Demethylmenaquinone 8 + S-Adenosyl-L-methionine <-> S-Adenosyl-L-homocysteine + proton + Menaquinone 8 | cytoplasm | - | 411479.1.peg.74 | -
2-heptaprenyl-1,4-naphthoquinone methyltransferase (EC 2.1.1.163) | S-Adenosyl-L-methionine + Demethylphylloquinone <-> S-Adenosyl-L-homocysteine + proton + phylloquinone | cytoplasm | 2.1.1.- | 411479.1.peg.74 or 411479.1.peg.74 | -
1,4-dihydroxy-2-naphthoate octaprenyltransferase (EC 2.5.1.74) | 1,4-Dihydroxy-2-naphthoate + Phytyl diphosphate <-> carbon dioxide + Demethylphylloquinone + proton + Diphosphate | cytoplasm | 2.5.1.74 | 411479.1.peg.142 or 411479.1.peg.1765 | -
1,4-dihydroxy-2-naphthoate octaprenyltransferase | 1,4-Dihydroxy-2-naphthoate + proton + all-trans-Octaprenyl diphosphate -> 2-Demethylmenaquinol 8 + carbon dioxide + Diphosphate | cytoplasm | 2.5.1.74 | 411479.1.peg.142 or 411479.1.peg.1765 | -
2-succinyl-5-enolpyruvyl-6-hydroxy-3-cyclohexene-1-carboxylic-acid synthase | 2-Oxoglutarate + proton + Isochorismate -> 2-Succinyl-5-enolpyruvyl-6-hydroxy-3-cyclohexene-1-carboxylate + carbon dioxide | cytoplasm | 2.2.1.9 | 411479.1.peg.2765 | -

Subsystem: Ubiquinone and other terpenoid-quinone biosynthesis